Tyrosine metabolism in Lactobacillus delbrueckii subsp. bulgaricus
Subsystem of Lactobacillus delbrueckii subsp. bulgaricus strain Vib27 (Tjmoutinho/Lactobacillus), a genome-scale metabolic model of Lactobacillus delbrueckii subsp. bulgaricus. It holds 4 reactions and 9 genes.
The model file names no subsystems; reactions are grouped by the subsystem or pathway that their identifiers have in BiGG, VMH, KEGG or MetaCyc, so a group may be only a fragment of its pathway.

1. L-tyrosine carboxy-lyase (tyramine-forming), EC 4.1.1.25, 4.1.1.28
   H+ + L-Tyrosine => CO2 + Tyramine  (cytosol)
   Genes: 1585_._10_._peg_._462

2. 3,4-Dihydroxy-L-phenylalanine carboxy-lyase, EC 4.1.1.25, 4.1.1.28
   H+ + L-Dopa <=> CO2 + Dopamine  (cytosol)
   Genes: 1585_._10_._peg_._462

3. 4-Hydroxyphenylpyruvate:oxygen oxidoreductase (decarboxylating), EC 1.2.3.13
   O2 + 2 p-hydroxyphenylpyruvate <=> 2 CO2 + 2 4-Hydroxyphenylacetate  (cytosol)
   Genes: 1585_._10_._peg_._1291 or 1585_._10_._peg_._1292 or 1585_._10_._peg_._1293 or 1585_._10_._peg_._1997

4. 3,4-Dihydroxyphenylethyleneglycol:NAD+ oxidoreductase, EC 1.1.1.1
   NAD + 3,4-Dihydroxyphenylethyleneglycol <=> NADH + H+ + 3,4-Dihydroxymandelaldehyde  (cytosol)
   Genes: 1585_._10_._peg_._1564 or 1585_._10_._peg_._1565 or 1585_._10_._peg_._1566 or 1585_._10_._peg_._1802

Genes: 1585_._10_._peg_._462, 1585_._10_._peg_._1291, 1585_._10_._peg_._1292, 1585_._10_._peg_._1293, 1585_._10_._peg_._1997, 1585_._10_._peg_._1564, 1585_._10_._peg_._1565, 1585_._10_._peg_._1566, 1585_._10_._peg_._1802